dTDP-rhamnose synthesis|Rhamnose containing glycans|linker unit-arabinogalactan synthesis in an organism or community that the file does not name
Subsystem of TBhypometabat3180Balanced (celawson87/reverseEcology), a genome-scale metabolic model of an organism or community that the file does not name. It holds 3 reactions and 3 genes.

1. dTTP:alpha-D-glucose-1-phosphate thymidylyltransferase, EC 2.7.7.24, 2.7.7.33
   TTP + Glucose-1-phosphate <=> dTDPglucose + PPi  (cytoplasm)
   Genes: kb|g.234898.CDS.268

2. dTDPglucose 4,6-hydro-lyase, EC 4.2.1.46
   dTDPglucose => H2O + dTDP-4-oxo-6-deoxy-D-glucose  (cytoplasm)
   Genes: kb|g.234898.CDS.759

3. dTDP-4-dehydro-6-deoxy-D-glucose 3,5-epimerase, EC 5.1.3.13
   dTDP-4-oxo-6-deoxy-D-glucose <=> dTDP-4-oxo-L-rhamnose  (cytoplasm)
   Genes: kb|g.234898.CDS.760